One subsystem of EMBL GEMs Slackia piriformis YIT 12062, a genome-scale metabolic model of Slackia piriformis YIT 12062: 71 reactions and 27 genes.
The model file names no subsystems; reactions are grouped by the subsystem or pathway that their identifiers have in BiGG, VMH, KEGG or MetaCyc, so a group may be only a fragment of its pathway.

- 2-Acyl-sn-glycero-3-phosphoethanolamine (n-C12:0) [periplasm] → 2-Acyl-sn-glycero-3-phosphoethanolamine (n-C12:0) [cytosol]. 2-Acyl-sn-glycero-3-phosphoethanolamine (n-C12:0) transporter via facilitated diffusion (periplasm), no gene assigned.
- 2-Acyl-sn-glycero-3-phosphoethanolamine (n-C14:0) [periplasm] → 2-Acyl-sn-glycero-3-phosphoethanolamine (n-C14:0) [cytosol]. 2-Acyl-sn-glycero-3-phosphoethanolamine (n-C14:0) transporter via facilitated diffusion (periplasm), no gene assigned.
- 2-Acyl-sn-glycero-3-phosphoethanolamine (n-C16:1) [periplasm] → 2-Acyl-sn-glycero-3-phosphoethanolamine (n-C16:1) [cytosol]. 2-Acyl-sn-glycero-3-phosphoethanolamine (n-C16:1) transporter via facilitated diffusion (periplasm), no gene assigned.
- 2-Acyl-sn-glycero-3-phosphoethanolamine (n-C18:1) [periplasm] → 2-Acyl-sn-glycero-3-phosphoethanolamine (n-C18:1) [cytosol]. 2-Acyl-sn-glycero-3-phosphoethanolamine (n-C18:1) transporter via facilitated diffusion (periplasm), no gene assigned.
- 2-Acyl-sn-glycero-3-phosphoglycerol (n-C14:0) [periplasm] → 2-Acyl-sn-glycero-3-phosphoglycerol (n-C14:0) [cytosol]. 2-Acyl-sn-glycero-3-phosphoglycerol (n-C14:0) transporter via facilitated diffusion (periplasm), no gene assigned.
- 2-Acyl-sn-glycero-3-phosphoglycerol (n-C14:1) [periplasm] → 2-Acyl-sn-glycero-3-phosphoglycerol (n-C14:1) [cytosol]. 2-Acyl-sn-glycero-3-phosphoglycerol (n-C14:1) transporter via facilitated diffusion (periplasm), no gene assigned.
- H+ [periplasm] + 4-Hydroxyphenylacetate [periplasm] → H+ [cytosol] + 4-Hydroxyphenylacetate [cytosol]. 4 hydroxyphenylacetate transport in via proton symport periplasm, encoded by HMPREF9451_RS04625 [WP_040626505_1].
- H+ [periplasm] + 4-Hydroxy-L-threonine [periplasm] ⇌ 4-Hydroxy-L-threonine [cytosol] + H+ [cytosol]. 4-hydroxy-L-threonine transport, no gene assigned.
- Adenine [periplasm] + H+ [periplasm] ⇌ Adenine [cytosol] + H+ [cytosol]. Adenine transport via proton symport (reversible) (periplasm), encoded by WP_051000961.1.
- L-Arabinose [cytosol] + H+ [periplasm] → H+ [cytosol] + L-Arabinose [periplasm]. L-arabinose transport via proton antiport (periplasm), encoded by HMPREF9451_RS01105 [WP_009138455_1].
- Ornithine [cytosol] + L-Arginine [periplasm] ⇌ L-Arginine [cytosol] + Ornithine [periplasm]. Arginine/ornithine antiporter (periplasm), encoded by HMPREF9451_RS00600 [WP_009138358_1].
- L-Aspartate [periplasm] + H+ [periplasm] → L-Aspartate [cytosol] + H+ [cytosol]. L-aspartate transport in via proton symport (periplasm), encoded by HMPREF9451_RS02830 [WP_009138791_1] or HMPREF9451_RS03020 [WP_009138830_1].
- L-Carnitine [periplasm] + H+ [periplasm] ⇌ L-Carnitine [cytosol] + H+ [cytosol]. L-carnitine outward transport (H+ antiport), encoded by WP_040626179.1.
- ATP [cytosol] + H2O [cytosol] + Crotonobetaine [periplasm] → ADP [cytosol] + Crotonobetaine [cytosol] + H+ [cytosol] + Phosphate [cytosol]. Crotonobetaine transport via ABC system (periplasm), no gene assigned.
- Crotonobetaine [periplasm] + H+ [periplasm] ⇌ Crotonobetaine [cytosol] + H+ [cytosol]. Cronobetaine outward transport (H+ antiport), encoded by WP_040626179.1.
- Formaldehyde [periplasm] ⇌ Formaldehyde [cytosol]. Formaldehyde transport via diffusion (periplasm), spontaneous (no gene).
- GTP [cytosol] + H2O [cytosol] + Fe2+ [periplasm] → Fe2+ [cytosol] + GDP [cytosol] + H+ [cytosol] + Phosphate [cytosol]. Iron (II) transport via ABC system (GTP) (periplasm), encoded by era [WP_009139061_1].
- GTP [cytosol] + H2O [cytosol] + Fe3+ [periplasm] → Fe3+ [cytosol] + GDP [cytosol] + H+ [cytosol] + Phosphate [cytosol]. Iron (III) transport via ABC system (GTP) (periplasm), encoded by era [WP_009139061_1].
- D-Galactose [periplasm] + H+ [periplasm] → D-Galactose [cytosol] + H+ [cytosol]. D-galactose transport in via proton symport (periplasm), encoded by WP_083851833.1.
- D-Glucose [periplasm] + H+ [periplasm] → D-Glucose [cytosol] + H+ [cytosol]. D-glucose transport in via proton symport (periplasm), encoded by WP_083851833.1.
- L-Glutamate [periplasm] + H+ [periplasm] ⇌ L-Glutamate [cytosol] + H+ [cytosol]. L-glutamate transport via proton symport, reversible (periplasm), encoded by HMPREF9451_RS02830 [WP_009138791_1] or HMPREF9451_RS03020 [WP_009138830_1].
- Glycine betaine [periplasm] + H+ [periplasm] → Glycine betaine [cytosol] + H+ [cytosol]. Glycine betaine transport via proton symport (periplasm), encoded by WP_040626179.1.
- Glycolate [periplasm] + H+ [periplasm] ⇌ Glycolate [cytosol] + H+ [cytosol]. Glycolate transport via proton symport, reversible (periplasm), no gene assigned.
- H2O [periplasm] ⇌ H2O [cytosol]. H2O transport via diffusion (periplasm), spontaneous (no gene).
- Lactose [cytosol] + H+ [periplasm] → H+ [cytosol] + Lactose [periplasm]. Lactose transport via proton aniport (periplasm), encoded by HMPREF9451_RS01105 [WP_009138455_1].
- ATP [cytosol] + H2O [cytosol] + 1,2-ditetradecanoyl-sn-glycerol 3-phosphate [cytosol] → ADP [cytosol] + H+ [cytosol] + Phosphate [cytosol] + 1,2-ditetradecanoyl-sn-glycerol 3-phosphate [periplasm]. Phosphatidate transport via ABC system (n-C14:0, periplasm), encoded by HMPREF9451_RS04270 [WP_009139076_1].
- ATP [cytosol] + H2O [cytosol] + Phosphatidylethanolamine (didodecanoyl, n-C12:0) [cytosol] → ADP [cytosol] + H+ [cytosol] + Phosphate [cytosol] + Phosphatidylethanolamine (didodecanoyl, n-C12:0) [periplasm]. Phosphatidylethanolamine transport via ABC system (n-C12:0, periplasm), encoded by HMPREF9451_RS00735 [WP_009138383_1] or HMPREF9451_RS04270 [WP_009139076_1].
- ATP [cytosol] + H2O [cytosol] + Phosphatidylethanolamine (ditetradecanoyl, n-C14:0) [cytosol] → ADP [cytosol] + H+ [cytosol] + Phosphate [cytosol] + Phosphatidylethanolamine (ditetradecanoyl, n-C14:0) [periplasm]. Phosphatidylethanolamine transport via ABC system (n-C14:0, periplasm), encoded by HMPREF9451_RS04270 [WP_009139076_1].
- ATP [cytosol] + H2O [cytosol] + Phosphatidylethanolamine (dihexadec-9enoyl, n-C16:1) [cytosol] → ADP [cytosol] + H+ [cytosol] + Phosphate [cytosol] + Phosphatidylethanolamine (dihexadec-9enoyl, n-C16:1) [periplasm]. Phosphatidylethanolamine transport via ABC system (n-C16:1, periplasm), encoded by HMPREF9451_RS00735 [WP_009138383_1] or HMPREF9451_RS04270 [WP_009139076_1].
- ATP [cytosol] + H2O [cytosol] + Phosphatidylethanolamine (dioctadec-11-enoyl, n-C18:1) [cytosol] → ADP [cytosol] + H+ [cytosol] + Phosphate [cytosol] + Phosphatidylethanolamine (dioctadec-11-enoyl, n-C18:1) [periplasm]. Phosphatidylethanolamine transport via ABC system (n-C18:1, periplasm), encoded by HMPREF9451_RS00735 [WP_009138383_1] or HMPREF9451_RS04270 [WP_009139076_1].
- ATP [cytosol] + H2O [cytosol] + Phosphatidylglycerol (didodecanoyl, n-C12:0) [cytosol] → ADP [cytosol] + H+ [cytosol] + Phosphate [cytosol] + Phosphatidylglycerol (didodecanoyl, n-C12:0) [periplasm]. Phosphatidylglycerol transport via ABC system (n-C12:0, periplasm), encoded by HMPREF9451_RS04270 [WP_009139076_1].
- ATP [cytosol] + H2O [cytosol] + Phosphatidylglycerol (ditetradecanoyl, n-C14:0) [cytosol] → ADP [cytosol] + H+ [cytosol] + Phosphate [cytosol] + Phosphatidylglycerol (ditetradecanoyl, n-C14:0) [periplasm]. Phosphatidylglycerol transport via ABC system (n-C14:0, periplasm), encoded by HMPREF9451_RS04270 [WP_009139076_1].
- ATP [cytosol] + H2O [cytosol] + Phosphatidylglycerol (ditetradec-7-enoyl, n-C14:1) [cytosol] → ADP [cytosol] + H+ [cytosol] + Phosphate [cytosol] + Phosphatidylglycerol (ditetradec-7-enoyl, n-C14:1) [periplasm]. Phosphatidylglycerol transport via ABC system (n-C14:1, periplasm), encoded by HMPREF9451_RS04270 [WP_009139076_1].
- ATP [cytosol] + H2O [cytosol] + Phosphatidylglycerol (dihexadecanoyl, n-C16:0) [cytosol] → ADP [cytosol] + H+ [cytosol] + Phosphate [cytosol] + Phosphatidylglycerol (dihexadecanoyl, n-C16:0) [periplasm]. Phosphatidylglycerol transport via ABC system (n-C16:0, periplasm), encoded by HMPREF9451_RS04270 [WP_009139076_1].
- ATP [cytosol] + H2O [cytosol] + Phosphatidylglycerol (dihexadec-9-enoyl, n-C16:1) [cytosol] → ADP [cytosol] + H+ [cytosol] + Phosphate [cytosol] + Phosphatidylglycerol (dihexadec-9-enoyl, n-C16:1) [periplasm]. Phosphatidylglycerol transport via ABC system (n-C16:1, periplasm), encoded by HMPREF9451_RS04270 [WP_009139076_1].
- ATP [cytosol] + H2O [cytosol] + Phosphatidylglycerol (dioctadecanoyl, n-C18:0) [cytosol] → ADP [cytosol] + H+ [cytosol] + Phosphate [cytosol] + Phosphatidylglycerol (dioctadecanoyl, n-C18:0) [periplasm]. Phosphatidylglycerol transport via ABC system (n-C18:0, periplasm), encoded by HMPREF9451_RS04270 [WP_009139076_1].
- ATP [cytosol] + H2O [cytosol] + Phosphatidylglycerol (dioctadec-11-enoyl, n-C18:1) [cytosol] → ADP [cytosol] + H+ [cytosol] + Phosphate [cytosol] + Phosphatidylglycerol (dioctadec-11-enoyl, n-C18:1) [periplasm]. Phosphatidylglycerol transport via ABC system (n-C18:1, periplasm), encoded by HMPREF9451_RS04270 [WP_009139076_1].
- ATP [cytosol] + H2O [cytosol] + Phosphatidylglycerophosphate (didodecanoyl, n-C12:0) [cytosol] → ADP [cytosol] + H+ [cytosol] + Phosphate [cytosol] + Phosphatidylglycerophosphate (didodecanoyl, n-C12:0) [periplasm]. Phosphatidylglycerophosphate transport via ABC system (n-C12:0, periplasm), encoded by HMPREF9451_RS00735 [WP_009138383_1] or HMPREF9451_RS04270 [WP_009139076_1].
- ATP [cytosol] + H2O [cytosol] + Phosphatidylglycerophosphate (ditetradecanoyl, n-C14:0) [cytosol] → ADP [cytosol] + H+ [cytosol] + Phosphate [cytosol] + Phosphatidylglycerophosphate (ditetradecanoyl, n-C14:0) [periplasm]. Phosphatidylglycerophosphate transport via ABC system (n-C14:0, periplasm), encoded by HMPREF9451_RS04270 [WP_009139076_1].
- ATP [cytosol] + H2O [cytosol] + Phosphatidylglycerophosphate (ditetradec-7-enoyl, n-C14:1) [cytosol] → ADP [cytosol] + H+ [cytosol] + Phosphate [cytosol] + Phosphatidylglycerophosphate (ditetradec-7-enoyl, n-C14:1) [periplasm]. Phosphatidylglycerophosphate transport via ABC system (n-C14:1, periplasm), encoded by HMPREF9451_RS04270 [WP_009139076_1].
- ATP [cytosol] + H2O [cytosol] + Phosphatidylglycerophosphate (dihexadecanoyl, n-C16:0) [cytosol] → ADP [cytosol] + H+ [cytosol] + Phosphate [cytosol] + Phosphatidylglycerophosphate (dihexadecanoyl, n-C16:0) [periplasm]. Phosphatidylglycerophosphate transport via ABC system (n-C16:0, periplasm), encoded by HMPREF9451_RS00735 [WP_009138383_1] or HMPREF9451_RS04270 [WP_009139076_1].
- ATP [cytosol] + H2O [cytosol] + Phosphatidylglycerophosphate (dihexadec-9-enoyl, n-C16:1) [cytosol] → ADP [cytosol] + H+ [cytosol] + Phosphate [cytosol] + Phosphatidylglycerophosphate (dihexadec-9-enoyl, n-C16:1) [periplasm]. Phosphatidylglycerophosphate transport via ABC system (n-C16:1, periplasm), encoded by HMPREF9451_RS00735 [WP_009138383_1] or HMPREF9451_RS04270 [WP_009139076_1].
- ATP [cytosol] + H2O [cytosol] + Phosphatidylglycerophosphate (dioctadecanoyl, n-C18:0) [cytosol] → ADP [cytosol] + H+ [cytosol] + Phosphate [cytosol] + Phosphatidylglycerophosphate (dioctadecanoyl, n-C18:0) [periplasm]. Phosphatidylglycerophosphate transport via ABC system (n-C18:0, periplasm), encoded by HMPREF9451_RS00735 [WP_009138383_1] or HMPREF9451_RS04270 [WP_009139076_1].
- ATP [cytosol] + H2O [cytosol] + Phosphatidylglycerophosphate (dioctadec-11-enoyl, n-C18:1) [cytosol] → ADP [cytosol] + H+ [cytosol] + Phosphate [cytosol] + Phosphatidylglycerophosphate (dioctadec-11-enoyl, n-C18:1) [periplasm]. Phosphatidylglycerophosphate transport via ABC system (n-C18:1, periplasm), encoded by HMPREF9451_RS00735 [WP_009138383_1] or HMPREF9451_RS04270 [WP_009139076_1].
- Sodium [periplasm] + (R)-Pantothenate [periplasm] → Sodium [cytosol] + (R)-Pantothenate [cytosol]. Pantothenate sodium symporter (periplasm), encoded by WP_040626908.1.
- Propanal [cytosol] ⇌ Propanal [periplasm]. Propanal transport via channel (periplasm), no gene assigned.
- Sodium [periplasm] + Propionate (n-C3:0) [periplasm] → Sodium [cytosol] + Propionate (n-C3:0) [cytosol]. Na+/Propionate symporter (periplasm), encoded by putP [WP_009139327_1].
- H+ [periplasm] + L-Proline [periplasm] ⇌ H+ [cytosol] + L-Proline [cytosol]. L-proline reversible transport via proton symport (periplasm), encoded by WP_040626179.1.
- Sodium [periplasm] + L-Proline [periplasm] → Sodium [cytosol] + L-Proline [cytosol]. Na+/Proline-L symporter (periplasm), encoded by putP [WP_009139327_1].
- H+ [periplasm] + Putrescine [periplasm] → H+ [cytosol] + Putrescine [cytosol]. Putrescine transport in via proton symport, encoded by HMPREF9451_RS09055 [WP_009139992_1].
- ATP [cytosol] + H2O [cytosol] + Salmochelin-S4 [cytosol] → ADP [cytosol] + H+ [cytosol] + Phosphate [cytosol] + Salmochelin-S4 [periplasm]. Salmochelin S4 transport via ABC system periplasm, no gene assigned.
- Sodium [periplasm] + L-Serine [periplasm] → Sodium [cytosol] + L-Serine [cytosol]. L-serine via sodium symport (periplasm), encoded by WP_083851825.1.
- H+ [periplasm] + L-Threonine [periplasm] ⇌ H+ [cytosol] + L-Threonine [cytosol]. L-threonine reversible transport via proton symport (periplasm), no gene assigned.
- Sodium [periplasm] + L-Threonine [periplasm] → Sodium [cytosol] + L-Threonine [cytosol]. L-threonine  via sodium symport (periplasm), encoded by WP_083851825.1.
- H+ [periplasm] + Uracil [periplasm] → H+ [cytosol] + Uracil [cytosol]. Uracil transport in via proton symport (periplasm), encoded by WP_051001012.1.
- H+ [periplasm] + Xanthine [periplasm] → H+ [cytosol] + Xanthine [cytosol]. Xanthine transport in via proton symport (periplasm), encoded by HMPREF9451_RS07380 [WP_009139678_1].
- Xanthine [periplasm] ⇌ Xanthine [cytosol]. Xanthine reversible transport (periplasm), no gene assigned.
- H+ [periplasm] + Arsenate [periplasm] ⇌ Arsenate [cytosol] + H+ [cytosol]. Arsenate reversible transport via symport (periplasm), encoded by HMPREF9451_RS06970 [WP_009139598_1].
- Arsenate [cytosol] + Sodium [periplasm] → Sodium [cytosol] + Arsenate [periplasm]. Arsenate transporter via sodium antiport (periplasm), no gene assigned.
- D-Carnitine [periplasm] + H+ [periplasm] ⇌ D-Carnitine [cytosol] + H+ [cytosol]. D-carnitine outward transport (H+ antiport), encoded by WP_040626179.1.
- D-Carnitine [cytosol] + L-Carnitine [periplasm] → L-Carnitine [cytosol] + D-Carnitine [periplasm]. L-carnitine/D-carnitine antiporter (periplasm), no gene assigned.
- ATP [cytosol] + L-Cysteine [cytosol] + H2O [cytosol] → ADP [cytosol] + H+ [cytosol] + Phosphate [cytosol] + L-Cysteine [periplasm]. L-cysteine export via ABC system (cytoplasm to periplasm) (EC 3.6.3.21), encoded by cydC [WP_009138508_1] and cydD [WP_009138509_1].
- ATP [cytosol] + H2O [cytosol] + L-Cysteine [periplasm] → ADP [cytosol] + L-Cysteine [cytosol] + H+ [cytosol] + Phosphate [cytosol]. L-cysteine uptake via ABC system (periplasm) (EC 3.6.3.21), encoded by HMPREF9451_RS00200 [WP_009138280_1] and HMPREF9451_RS00815 [WP_009138399_1] and WP_040625899.1.
- H+ [periplasm] + D Arabinose [periplasm] → H+ [cytosol] + D Arabinose [cytosol]. D-arabinose transport via proton symport (periplasm), no gene assigned.
- H+ [periplasm] + D Arabinose [cytosol] → H+ [cytosol] + D Arabinose [periplasm]. D-arabinose transport via proton antiport (periplasm), encoded by HMPREF9451_RS01105 [WP_009138455_1].
- ATP [cytosol] + Reduced glutathione [cytosol] + H2O [cytosol] → ADP [cytosol] + H+ [cytosol] + Phosphate [cytosol] + Reduced glutathione [periplasm]. Glutathione export via ABC system (cytoplasm to periplasm), encoded by cydC [WP_009138508_1] and cydD [WP_009138509_1].
- ATP [cytosol] + H2O [cytosol] + Reduced glutathione [periplasm] → ADP [cytosol] + Reduced glutathione [cytosol] + H+ [cytosol] + Phosphate [cytosol]. Reduced glutathione via ABC system (periplasm), no gene assigned.
- ATP [cytosol] + H2O [cytosol] + Potassium [periplasm] → ADP [cytosol] + Potassium [cytosol] + Phosphate [cytosol] + H+ [periplasm]. H+/K+ gastric/non-gastric P-ATPase and ABC ATPase (periplasm) (EC 3.6.3.12), encoded by kdpA [WP_009138513_1] and WP_009138514.1 and HMPREF9451_RS01410 [WP_009138515_1].
- Potassium [cytosol] + Ammonium [periplasm] → Ammonium [cytosol] + Potassium [periplasm]. Ammonium transport out via K+ antiport (periplasm), encoded by HMPREF9451_RS00435 [WP_009138326_1].
- H+ [periplasm] + Melibiose [periplasm] → H+ [cytosol] + Melibiose [cytosol]. Melibiose transport in via symport (periplasm), no gene assigned.
- Melibiose [cytosol] + H+ [periplasm] → H+ [cytosol] + Melibiose [periplasm]. Melibiose transport in via antiport (periplasm), encoded by HMPREF9451_RS01105 [WP_009138455_1].

Genes: HMPREF9451_RS04625, WP_051000961.1, HMPREF9451_RS01105, HMPREF9451_RS00600, HMPREF9451_RS06970, HMPREF9451_RS02830, HMPREF9451_RS03020, WP_040626179.1, cydC, cydD, HMPREF9451_RS00200, HMPREF9451_RS00815, WP_040625899.1, era, WP_083851833.1, kdpA, WP_009138514.1, HMPREF9451_RS01410, HMPREF9451_RS00435, HMPREF9451_RS04270, HMPREF9451_RS00735, WP_040626908.1, putP, HMPREF9451_RS09055, WP_083851825.1, WP_051001012.1, HMPREF9451_RS07380

Subsystem: Transport, Inner Membrane